AGORA2 Escherichia coli O104 H4 str TY 2482: Unassigned
Organism: Escherichia coli O104 H4 str TY 2482
5 reactions and 3 genes.

1. Propanoate:CoA ligase (AMP-forming) irreversible (r0318i)
   ATP + H+ + Propionate → Propinol adenylate + Diphosphate  (cytosol)
   Genes: ECTY_RS0116615

2. Propinol Adenylate:Coa Ligase (AMP-Forming) Ec:6.2.1.17 Ec:6.2.1.1 (r0220)
   Propinol adenylate + CoA ⇌ AMP + H+ + Propanoyl-CoA  (cytosol)
   Genes: ECTY_RS0116615

3. ATP:(R)-Glycerate 3-Phosphotransferase Ec:2.7.1.31 (r0339)
   ATP + D-glycerate → 3-Phospho-D-glycerate + ADP + H+  (cytosol)
   Genes: ECTY_RS0113865

4. Isocitrate:NADP+ Oxidoreductase (Decarboxylating) Ec:1.1.1.42 (r0422)
   Isocitrate + NADP+ ⇌ oxalatosuccinate(3-) + H+ + NADPH  (cytosol)
   Genes: ECTY_RS0105895

5. Oxalosuccinate:NADP+ Oxidoreductase (Decarboxylating) Ec:1.1.1.42 (r0082)
   oxalatosuccinate(3-) + H+ → 2-Oxoglutarate + CO2  (cytosol)
   Genes: ECTY_RS0105895

Genes: ECTY_RS0105895, ECTY_RS0116615, ECTY_RS0113865